Cyanoamino acid metabolism - Acidovorax sp. JMULE5
KEGG pathway aciv00460
Organism: Acidovorax sp. JMULE5 (Prokaryotes > Bacteria > Betaproteobacteria > Acidovorax)
Genes are placed on KEGG's reference pathway by orthology. The organism may not use every step.
Only part of this genome's gene assignments is listed here.
Class: Metabolism > Metabolism of other amino acids

Reactions
* L-Asparagine => L-Aspartate. L-Asparagine + H2O <=> L-Aspartate + Ammonia (R00485, EC 3.5.1.1). Catalysed by L-asparaginase: EXV95_05505.
